AAA278I18 (joshamilton/Hamilton_acI_2017): Lysine biosynthesis
Organism: an organism or community that the file does not name
3 reactions and 3 genes.
The model file names no subsystems; reactions are grouped by the subsystem or pathway that their identifiers have in BiGG, VMH, KEGG or MetaCyc, so a group may be only a fragment of its pathway.

1. LL-2,6-Diaminoheptanedioate 2-epimerase (rxn01974_c), EC 5.1.1.7
   LL-2,6-Diaminopimelate <-> meso-2,6-Diaminopimelate  (cytosol)
   Genes: AAA278I18_CDS_1041

2. UDP-N-acetylmuramoyl-L-alanyl-D-glutamate:meso-2,6- (rxn02011_c), EC 6.3.2.13
   meso-2,6-Diaminopimelate + UDP-N-acetylmuramoyl-L-alanyl-D-glutamate -> UDP-N-acetylmuramoyl-L-alanyl-D-gamma-glutamyl-meso-2-6-diaminopimelate  (cytosol)
   Genes: AAA278I18_CDS_1738

3. meso-2,6-Diaminoheptanedioate carboxy-lyase (rxn00313_c), EC 4.1.1.20
   meso-2,6-Diaminopimelate -> L-Lysine  (cytosol)
   Genes: AAA278I18_CDS_1177

Genes: AAA278I18_CDS_1041, AAA278I18_CDS_1738, AAA278I18_CDS_1177